Citrate cycle (TCA cycle) in Aeromonas salmonicida subsp. salmonicida A449
Subsystem of KBase model GCF_000196395.1, a genome-scale metabolic model of Aeromonas salmonicida subsp. salmonicida A449. It holds 12 reactions and 10 genes.
The model file names no subsystems; reactions are grouped by the subsystem or pathway that their identifiers have in BiGG, VMH, KEGG or MetaCyc, so a group may be only a fragment of its pathway.

1. (S)-malate:NAD+ oxidoreductase (rxn00248_c0), EC 1.1.1.299, 1.1.1.37
   NAD + L-Malate <=> NADH + Oxaloacetate + H+  (cytosol)
   Genes: ASA_RS03400

2. acetyl-CoA:oxaloacetate C-acetyltransferase (thioester-hydrolysing) (rxn00256_c0), EC 2.3.3.1, 2.3.3.16, 2.3.3.3
   H2O + Acetyl-CoA + Oxaloacetate => CoA + H+ + Citrate  (cytosol)
   Genes: ASA_RS11800

3. citrate hydro-lyase (cis-aconitate-forming) (rxn00974_c0), EC 4.2.1.3, 4.2.1.4
   Citrate <=> H2O + cis-Aconitate  (cytosol)
   Genes: ASA_RS02255 or ASA_RS02255

4. isocitrate hydro-lyase (cis-aconitate-forming) (rxn01388_c0), EC 4.2.1.3
   Isocitrate <=> H2O + cis-Aconitate  (cytosol)
   Genes: ASA_RS02255 or ASA_RS02255

5. Succinate:CoA ligase (ADP-forming) (rxn00285_c0), EC 6.2.1.5
   ATP + CoA + Succinate <=> ADP + Phosphate + Succinyl-CoA  (cytosol)
   Genes: ASA_RS11765 and ASA_RS11760

6. succinyl-CoA:enzyme N6-(dihydrolipoyl)lysine S-succinyltransferase (rxn01872_c0), EC 2.3.1.61
   Succinyl-CoA + Dihydrolipoamide <=> CoA + S-Succinyldihydrolipoamide  (cytosol)
   Genes: ASA_RS11770

7. 3-Carboxy-1-hydroxypropyl-ThPP:lipoamde (rxn02376_c0), EC 1.2.4.2
   Lipoamide + 3-Carboxy-1-hydroxypropyl-ThPP <=> TPP + S-Succinyldihydrolipoamide  (cytosol)
   Genes: ASA_RS11775

8. 2-Oxoglutarate:Thiamin diphosphate 2-oxidoreductase(decarboxylating (rxn00441_c0), EC 1.2.4.2
   2-Oxoglutarate + TPP + H+ => CO2 + 3-Carboxy-1-hydroxypropyl-ThPP  (cytosol)
   Genes: ASA_RS11775

9. Isocitrate:NAD+ oxidoreductase (decarboxylating) (rxn00505_c0), EC 1.1.1.286, 1.1.1.41
   NAD + Isocitrate => NADH + CO2 + 2-Oxoglutarate  (cytosol)
   Genes: ASA_RS15830

10. (S)-malate hydro-lyase (fumarate-forming) (rxn00799_c0), EC 4.2.1.2
   L-Malate <=> H2O + Fumarate  (cytosol)
   Genes: ASA_RS11455

11. Isocitrate:NADP+ oxidoreductase (decarboxylating) (rxn01387_c0), EC 1.1.1.42
   NADP + Isocitrate <=> NADPH + H+ + Oxalosuccinate  (cytosol)
   Genes: ASA_RS14670

12. oxalosuccinate carboxy-lyase (2-oxoglutarate-forming) (rxn00199_c0), EC 1.1.1.42, 4.1.1.-
   H+ + Oxalosuccinate => CO2 + 2-Oxoglutarate  (cytosol)
   Genes: ASA_RS14670